# Cardiolipin Biosynthesis CL(i-13:0/a-25:0/i-22:0/i-16:0)[rac] (SMP0372903)

Organism: Homo sapiens
Category: Metabolite Pathway / Metabolic

## Description
Cardiolipin (CL) is an important component of the inner mitochondrial membrane where it constitutes about 20% of the total lipid composition. It is essential for the optimal function of numerous enzymes that are involved in mitochondrial energy metabolism (Wikipedia). Cardiolipin biosynthesis occurs mainly in the mitochondria, but there also exists an alternative synthesis route for CDP-diacylglycerol that takes place in the endoplasmic reticulum. This second route may supplement this pathway. All membrane-localized enzymes are coloured dark green in the image. First, dihydroxyacetone phosphate (or glycerone phosphate) from glycolysis is used by the cytosolic enzyme glycerol-3-phosphate dehydrogenase [NAD(+)] to synthesize sn-glycerol 3-phosphate. Second, the mitochondrial outer membrane enzyme glycerol-3-phosphate acyltransferase esterifies an acyl-group to the sn-1 position of sn-glycerol 3-phosphate to form 1-acyl-sn-glycerol 3-phosphate (lysophosphatidic acid or LPA). Third, the enzyme 1-acyl-sn-glycerol-3-phosphate acyltransferase converts LPA into phosphatidic acid (PA or 1,2-diacyl-sn-glycerol 3-phosphate) by esterifying an acyl-group to the sn-2 position of the glycerol backbone. PA is then transferred to the inner mitochondrial membrane to continue cardiolipin synthesis. Fourth, magnesium-dependent phosphatidate cytidylyltransferase catalyzes the conversion of PA into CDP-diacylglycerol. Fifth, CDP-diacylglycerol--glycerol-3-phosphate 3-phosphatidyltransferase synthesizes phosphatidylglycerophosphate (PGP). Sixth, phosphatidylglycerophosphatase and protein-tyrosine phosphatase dephosphorylates PGP to form phosphatidylglycerol (PG). Last, cardiolipin synthase catalyzes the synthesis of cardiolipin by transferring a phosphatidyl group from a second CDP-diacylglycerol to PG. It requires a divalent metal cation cofactor.

## Reactions among these elements
1. Dihydroxyacetone phosphate + NADH => Glycerol 3-phosphate + NAD; catalyst: Glycerol-3-phosphate dehydrogenase [NAD(+)], cytoplasmic (GPD1)
2. Isotridecanoyl-CoA + Glycerol 3-phosphate => Coenzyme A + LysoPA(i-13:0/0:0); catalyst: Glycerol-3-phosphate acyltransferase (GPAM)
3. LysoPA(i-13:0/0:0) + Anteisopentacosanoyl-CoA => PA(i-13:0/a-25:0) + Coenzyme A; catalyst: 1-Acyl-sn-glycerol-3-phosphate acyltransferase epsilon (AGPAT5)
4. Cytidine triphosphate + PA(i-13:0/a-25:0) => Pyrophosphate + CDP-DG(i-13:0/a-25:0); catalyst: Phosphatidate cytidylyltransferase 2 (CDS2)
5. CDP-DG(i-13:0/a-25:0) + Glycerol 3-phosphate => PGP(i-13:0/a-25:0) + Cytidine monophosphate; catalyst: CDP-diacylglycerol--glycerol-3-phosphate 3-phosphatidyltransferase, mitochondrial (PGS1)

## Proteins
Glycerol-3-phosphate dehydrogenase [NAD(+)], cytoplasmic (GPD1, P21695); 1-Acyl-sn-glycerol-3-phosphate acyltransferase epsilon (AGPAT5, Q9NUQ2); Phosphatidate cytidylyltransferase 2 (CDS2, O95674); CDP-diacylglycerol--glycerol-3-phosphate 3-phosphatidyltransferase, mitochondrial (PGS1, Q32NB8); Phosphatidylglycerophosphatase and protein-tyrosine phosphatase 1 (PTPMT1, Q8WUK0); Cardiolipin synthase (CRLS1, Q9UJA2); Glycerol-3-phosphate acyltransferase

## Genes in the diagram
GPAM

## Metabolites
Anteisopentacosanoyl-CoA; CDP-DG(i-13:0/a-25:0); CDP-DG(i-22:0/i-16:0); Coenzyme A; Cytidine monophosphate; Cytidine triphosphate; Dihydroxyacetone phosphate; Glycerol 3-phosphate; Hydrogen Ion; Isotridecanoyl-CoA; LysoPA(i-13:0/0:0); NAD; NADH; PA(i-13:0/a-25:0); PG(16:0/16:0); PGP(i-13:0/a-25:0); Phosphate; Pyrophosphate; Water

## References
PMID 16678169, PMID 21173190, PMID 22409430, PMID 16460752, PMID 24549054, PMID 7772607, PMID 14702039, PMID 17974005